Folate Biosynthesis in Staphylococcus aureus subsp. aureus N315
Subsystem of Staphylococcus_aureus_subsp._aureus_N315_SEED_model (yw595/SEED), a genome-scale metabolic model of Staphylococcus aureus subsp. aureus N315. It holds 17 reactions and 13 genes.

reaction | equation | compartment | EC | gene rule | PMID
GTP 7,8-8,9-dihydrolase | H2O + GTP => Formamidopyrimidine nucleoside triphosphate | cytosol | 3.5.4.16 | peg.538 | -
Formamidopyrimidine nucleoside triphosphate 7,8-8,9-dihydrolase | H2O + Formamidopyrimidine nucleoside triphosphate <=> Formate + H+ + 2,5-Diaminopyrimidine nucleoside triphosphate | cytosol | 3.5.4.16 | peg.538 | -
Formate:tetrahydrofolate ligase (ADP-forming) | ATP + Formate + Tetrahydrofolate <=> ADP + Phosphate + 10-Formyltetrahydrofolate | cytosol | 3.5.4.9 | peg.1604 | -
GTP 7,8-8,9-dihydrolase | 2,5-Diaminopyrimidine nucleoside triphosphate <=> 2,5-Diamino-6-(5'-triphosphoryl-3',4'-trihydroxy-2'-oxopentyl)- amino-4-oxopyrimidine | cytosol | 3.5.4.16 | peg.538 | -
2-Amino-4-hydroxy-6-(erythro-1,2,3-trihydroxypropyl) | 2,5-Diamino-6-(5'-triphosphoryl-3',4'-trihydroxy-2'-oxopentyl)- amino-4-oxopyrimidine => H2O + 7,8-Dihydroneopterin 3'-triphosphate | cytosol | 3.5.4.16 | peg.538 | -
2-Amino-4-hydroxy-6-(D-erythro-1,2,3-trihydroxypropyl)-7,8- | Dihydroneopterin <=> Glycolaldehyde + 6-hydroxymethyl dihydropterin | cytosol | 4.1.2.25 | peg.486 | -
ATP:2-amino-4-hydroxy-6-hydroxymethyl-7,8-dihydropteridine | ATP + 6-hydroxymethyl dihydropterin <=> AMP + 2-Amino-4-hydroxy-6-hydroxymethyl-7-8-dihydropteridinediphosphate | cytosol | 2.7.6.3 | peg.487 | -
2-Amino-4-hydroxy-6-hydroxymethyl-7,8-dihydropteridine- | ABEE + 2-Amino-4-hydroxy-6-hydroxymethyl-7-8-dihydropteridinediphosphate => PPi + Dihydropteroate | cytosol | 2.5.1.15 | peg.485 | -
2-Amino-4-hydroxy-6-hydroxymethyl-7,8-dihydropteridine:4- | ABEE + 6-hydroxymethyl dihydropterin <=> H2O + Dihydropteroate | cytosol | 2.5.1.15 | peg.485 | -
7,8-dihydropteroate:L-glutamate ligase (ADP-forming) | ATP + L-Glutamate + Dihydropteroate => ADP + Phosphate + H+ + Dihydrofolate | cytosol | 6.3.2.17 | peg.1536 | -
5,6,7,8-Tetrahydrofolate:NADP+ oxidoreductase | NADP + Tetrahydrofolate <=> NADPH + H+ + Dihydrofolate | cytosol | 1.5.1.3 | peg.1302 | -
Dihydrofolate:NADP+ oxidoreductase | NADP + Dihydrofolate <=> NADPH + H+ + Folate | cytosol | 1.5.1.3 | peg.1302 | -
5,10-Methylenetetrahydrofolate:glycine hydroxymethyltransferase | H2O + Glycine + 5-10-Methylenetetrahydrofolate <=> L-Serine + Tetrahydrofolate | cytosol | 2.1.2.1 | peg.1982 | -
Tetrahydrofolate:L-glutamate gamma-ligase (ADP-forming) | ATP + L-Glutamate + Tetrahydrofolate => ADP + Phosphate + H+ + THF-L-glutamate | cytosol | 6.3.2.17 | peg.1536 | -
5,10-methylenetetrahydrofolate:NADP+ oxidoreductase | NADP + 5-10-Methylenetetrahydrofolate <=> NADPH + 5-10-Methenyltetrahydrofolate | cytosol | 1.5.1.5 | peg.943 | -
chorismate:L-glutamine aminotransferase | L-Glutamine + Chorismate <=> L-Glutamate + ADC | cytosol | 2.6.1.85 | (peg.1243) or (peg.684 and peg.685) | -
4-amino-4-deoxychorismate pyruvate-lyase | ADC => Pyruvate + H+ + ABEE | cytosol | 4.1.3.38 | peg.686 | -